One subsystem of AGORA 1.03 Butyricimonas virosa DSM 23226, a genome-scale metabolic model of Butyricimonas virosa DSM 23226: 19 reactions and 14 genes.

reaction | equation | compartment | EC | gene rule | PMID
L-aspartate oxidase | L-aspartate(1-) + H2O + O2 => Hydrogen peroxide + Ammonium + Oxaloacetate | cytosol | 1.4.3.16, 1.4.3.2 | g.207074.CDS.736 | -
L-aspartate oxidase | L-aspartate(1-) + Fumarate => H+ + Iminoaspartate + Succinate | cytosol | 1.5.99 | - | -
quinolinate synthase | Dihydroxyacetone phosphate + Iminoaspartate => 2 H2O + phosphate + quinolinate(2-) | cytosol | 2.5.1.72 | g.207074.CDS.472 | -
Nicotinate-Nucleotide Diphosphorylase (Carboxylating) | 2 H+ + 5-Phospho-alpha-D-ribose 1-diphosphate + quinolinate(2-) => CO2 + Nicotinate D-ribonucleotide + Diphosphate | cytosol | 2.4.2.19 | g.207074.CDS.628 or g.207074.CDS.766 | -
Nicotinate-Nucleotide Adenylyltransferase | ATP + H+ + Nicotinate D-ribonucleotide => Deamino-NAD+ + Diphosphate | cytosol | 2.7.7.1, 2.7.7.18 | g.207074.CDS.3190 or g.207074.CDS.3190 | -
NAD synthase (nh3) | ATP + Deamino-NAD+ + Ammonium => AMP + H+ + NAD+ + Diphosphate | cytosol | 6.3.1.5, 6.3.5.1 | g.207074.CDS.90 | -
NAD Synthase (Glutamine-Hydrolysing) | ATP + Deamino-NAD+ + L-glutamine + H2O => AMP + L-glutamate(1-) + H+ + NAD+ + Diphosphate | cytosol | 6.3.5.1 | g.207074.CDS.90 | -
Nicotinate-nucleotide dimethylbenzimidazole phosphoribosyltransferase | 5,6-Dimethylbenzimidazole + Nicotinate D-ribonucleotide => N1-(5-Phospho-alpha-D-ribosyl)-5,6-dimethylbenzimidazole + H+ + Nicotinate | cytosol | 2.4.2.21 | g.207074.CDS.1881 | -
NAPRTase | H+ + Nicotinate + 5-Phospho-alpha-D-ribose 1-diphosphate => Nicotinate D-ribonucleotide + Diphosphate | cytosol | 2.4.2.11 | g.207074.CDS.1325 | -
Nicotinate D-Ribonucleotide Phosphohydrolase | H2O + Nicotinate D-ribonucleotide => Nicotinate D-ribonucleoside + phosphate | cytosol | 3.1.3.-, 3.1.3.5 | g.207074.CDS.3862 | -
nucleotide phosphatase | H+ + Nicotinate + alpha-D-Ribose 1-phosphate <=> Nicotinate D-ribonucleoside + phosphate | cytosol | 2.4.2.1 | g.207074.CDS.2247 or g.207074.CDS.3845 | -
L-aspartate oxidase | L-aspartate(1-) + O2 => Hydrogen peroxide + H+ + Iminoaspartate | cytosol | 1.4.3.16 | g.207074.CDS.736 | -
NAD Kinase | ATP + NAD+ => ADP + H+ + NADP+ | cytosol | 2.7.1.23 | g.207074.CDS.1976 | -
NAD kinase (dTTP) | dTTP + NAD+ => dTDP + H+ + NADP+ | cytosol | 2.7.1.23 | g.207074.CDS.1976 | -
NAD Nucleosidase | H2O + NAD+ => ADPribose + H+ + Nicotinamide | cytosol | 3.2.2.5, 3.2.2.6, 3.5.1.- | - | -
nicotinamidase | H2O + Nicotinamide => Nicotinate + Ammonium | cytosol | 3.5.1.19 | g.207074.CDS.992 | -
Purine-Nucleoside Phosphorylase | phosphate + N-Ribosylnicotinamide <=> H+ + Nicotinamide + alpha-D-Ribose 1-phosphate | cytosol | 2.4.2, 2.4.2.1 | g.207074.CDS.2247 or g.207074.CDS.3845 | -
nicotinamide-nucleotide adenylyltransferase | ATP + H+ + NMN => NAD+ + Diphosphate | cytosol | 2.7.7.1, 2.7.7.18 | g.207074.CDS.3190 | -
NMN phosphatase | ADP + H+ + NMN => ATP + N-Ribosylnicotinamide | cytosol | - | g.207074.CDS.1018 | -

Genes: g.207074.CDS.736, g.207074.CDS.1976, g.207074.CDS.90, g.207074.CDS.1325, g.207074.CDS.3190, g.207074.CDS.1018, g.207074.CDS.992, g.207074.CDS.1881, g.207074.CDS.628, g.207074.CDS.766, g.207074.CDS.2247, g.207074.CDS.3845, g.207074.CDS.3862, g.207074.CDS.472

Subsystem: NAD metabolism